One subsystem of Path2Models BMID000000141062, a genome-scale metabolic model of Klebsiella pneumoniae subsp. pneumoniae (strain HS11286): 4 reactions and 2 genes.
The model assigns no subsystems; reactions are grouped by the KEGG pathway of their KEGG reaction, so a group may be only a fragment of its pathway. Arrows are two-way because the pipeline did not curate directions.

1. Donor:hydrogen-peroxide oxidoreductase, EC 1.11.1.21, 1.11.1.7
   4-hydroxycinnamyl alcohol <=> p-hydroxyphenyl lignin  (intracellular)
   Genes: KPHS_27750
   KEGG R04007

2. Donor:hydrogen-peroxide oxidoreductase, EC 1.11.1.21, 1.11.1.7
   coniferol <=> guaiacyl lignin  (intracellular)
   Genes: KPHS_27750
   KEGG R02596

3. Donor:hydrogen-peroxide oxidoreductase, EC 1.11.1.21, 1.11.1.7
   sinapyl alcohol <=> syringal lignin  (intracellular)
   Genes: KPHS_27750
   KEGG R03919

4. beta-D-Glucosyl-2-coumarinate glucohydrolase, EC 3.2.1.21
   H2O + cis-beta-D-glucosyl-2-hydroxycinnamate <=> cis-2-coumarate + D-glucopyranose  (intracellular)
   Genes: KPHS_36320
   KEGG R04998

Genes: KPHS_27750, KPHS_36320

Subsystem: Phenylpropanoid biosynthesis